META-1 (Salb-GEM): 1-butanol autotrophic biosynthesis (engineered)
Organism: Streptomyces albus J1074
4 reactions and 10 genes.

1. enolase;phosphoglycerate enolase;phosphopyruvate hydratase, EC 4.2.1.11
   2-phospho-D-glycerate <=> phosphoenolpyruvate + H2O  (system)
   Genes: AGI88382.1 or AGI88592.1

2. pyruvate kinase, EC 2.7.1.40
   ADP + phosphoenolpyruvate + H+ => ATP + pyruvate  (system)
   Genes: AGI87799.1 or AGI91189.1

3. pyruvate dehydrogenase
   CoA + NAD+ + pyruvate => acetyl-CoA + CO2 + NADH  (system)
   Genes: AGI87007.1 or AGI89400.1 or AGI89413.1 or AGI90349.1 or AGI91982.1

4. phosphoglycerate kinase;3-phosphoglycerate kinase, EC 2.7.2.3
   ATP + 3-phospho-D-glycerate <=> ADP + 3-phospho-D-glyceroyl-phosphate  (system)
   Genes: AGI91241.1

Genes: AGI88382.1, AGI88592.1, AGI87007.1, AGI89400.1, AGI89413.1, AGI90349.1, AGI91982.1, AGI91241.1, AGI87799.1, AGI91189.1